KBase model GCF_000807275.1: Transport, Inner Membrane
Organism: Frischella perrara
29 reactions and 51 genes.
The model file names no subsystems; reactions are grouped by the subsystem or pathway that their identifiers have in BiGG, VMH, KEGG or MetaCyc, so a group may be only a fragment of its pathway.

- Phosphoenolpyruvate [cytosol] + GLUM [extracellular space] ⇌ Pyruvate [cytosol] + D-Glucosamine phosphate [cytosol]. D-glucosamine transport via PEP:Pyr PTS, encoded by FPB0191_RS00420.
- Phosphoenolpyruvate [cytosol] + D-Fructose [extracellular space] ⇌ Pyruvate [cytosol] + D-fructose-1-phosphate [cytosol]. D-fructose transport via PEP:Pyr PTS, encoded by FPB0191_RS00420 and FPB0191_RS07375 and FPB0191_RS07385.
- Phosphoenolpyruvate [cytosol] + D-Mannitol [extracellular space] ⇌ Pyruvate [cytosol] + D-mannitol-1-phosphate [cytosol]. mannitol transport via PEP:Pyr PTS, encoded by FPB0191_RS00420.
- Phosphoenolpyruvate [cytosol] + Maltose [extracellular space] ⇌ Pyruvate [cytosol] + maltose-6-phosphate [cytosol]. maltose transport via PEP:Pyr PTS, encoded by FPB0191_RS06245 or FPB0191_RS00420.
- Phosphoenolpyruvate [cytosol] + Sucrose [extracellular space] ⇌ Pyruvate [cytosol] + 6-Phosphosucrose [cytosol]. sucrose transport via PEP:Pyr PTS, encoded by FPB0191_RS00420.
- Phosphoenolpyruvate [cytosol] + Dulcose [extracellular space] ⇌ Pyruvate [cytosol] + Galactitol 1-phosphate [cytosol]. Galactitol transport via PEP:Pyr PTS, encoded by FPB0191_RS00420 and FPB0191_RS04865 and FPB0191_RS04870 and FPB0191_RS04860.
- Phosphoenolpyruvate [cytosol] + N-Acetyl-D-glucosamine [extracellular space] ⇌ Pyruvate [cytosol] + N-Acetyl-D-glucosamine 6-phosphate [cytosol]. N-Acetyl-D-glucosamine transport via PEP:Pyr PTS, encoded by FPB0191_RS00420 and FPB0191_RS00150.
- Phosphoenolpyruvate [cytosol] + Ursin [extracellular space] ⇌ Pyruvate [cytosol] + Arbutin-6P [cytosol]. arbutin transport via PEP:Pyr PTS, encoded by FPB0191_RS00420 and FPB0191_RS06340 and FPB0191_RS02655.
- Phosphoenolpyruvate [cytosol] + Sorbitol [extracellular space] ⇌ Pyruvate [cytosol] + Sorbitol 6-phosphate [cytosol]. D-sorbitol transport via PEP:Pyr PTS, encoded by FPB0191_RS00420.
- Phosphoenolpyruvate [cytosol] + D-Mannose [extracellular space] ⇌ Pyruvate [cytosol] + D-mannose-6-phosphate [cytosol]. D-mannose transport via PEP:Pyr PTS, encoded by (FPB0191_RS09360 and FPB0191_RS07530 and FPB0191_RS07745 and FPB0191_RS03400) or (FPB0191_RS00420 and FPB0191_RS03390 and FPB0191_RS03385 and FPB0191_RS07735 and FPB0191_RS07740 and FPB0191_RS09350 and FPB0191_RS07520 and FPB0191_RS03395 and FPB0191_RS07525).
- D-Glucose [extracellular space] + Phosphoenolpyruvate [cytosol] ⇌ Pyruvate [cytosol] + D-glucose-6-phosphate [cytosol]. D-glucose transport via PEP:Pyr PTS, encoded by FPB0191_RS00425 or (FPB0191_RS00420 and FPB0191_RS00425).
- Phosphoenolpyruvate [cytosol] + TRHL [extracellular space] ⇌ Pyruvate [cytosol] + Trehalose 6-phosphate [cytosol]. trehalose transport via PEP:Pyr PTS, encoded by FPB0191_RS00420 and FPB0191_RS10975.
- L-Glutamate [extracellular space] + Na+ [extracellular space] ⇌ L-Glutamate [cytosol] + Na+ [cytosol]. Na+/glutamate symport, encoded by FPB0191_RS01545 and FPB0191_RS10860.
- H+ [extracellular space] + Xanthosine [extracellular space] ⇌ H+ [cytosol] + Xanthosine [cytosol]. Xanthosine transport via proton symport, encoded by FPB0191_RS08350 and FPB0191_RS07895.
- L-Arginine [extracellular space] + Ornithine [cytosol] ⇌ L-Arginine [cytosol] + Ornithine [extracellular space]. arginine/ornithine antiporter, encoded by FPB0191_RS06125.
- H2O [cytosol] + ATP [cytosol] + L-Methionine [extracellular space] → ADP [cytosol] + Phosphate [cytosol] + L-Methionine [cytosol] + H+ [cytosol]. nonpolar-amino-acid-transporting ATPase (EC 3.6.3.22), encoded by FPB0191_RS05770 and FPB0191_RS05765 and FPB0191_RS06280 and FPB0191_RS00565 and FPB0191_RS06290 and FPB0191_RS00560.
- H2O [cytosol] + ATP [cytosol] + Spermidine [extracellular space] → ADP [cytosol] + Phosphate [cytosol] + H+ [cytosol] + Spermidine [cytosol]. spermidine transport via ABC system (EC 3.6.3.31), encoded by FPB0191_RS04425 and FPB0191_RS04430 and FPB0191_RS04420.
- PAN [extracellular space] + Na+ [extracellular space] ⇌ PAN [cytosol] + Na+ [cytosol]. Pantothenate sodium symporter, encoded by FPB0191_RS07315.
- H2O [cytosol] + ATP [cytosol] + D-Methionine [extracellular space] → ADP [cytosol] + Phosphate [cytosol] + H+ [cytosol] + D-Methionine [cytosol]. D-methionine transport via ABC system (EC 7.4.2.j), encoded by FPB0191_RS05765 and FPB0191_RS05770 and FPB0191_RS06280 and FPB0191_RS00565 and FPB0191_RS06290 and FPB0191_RS00560.
- H2O [cytosol] + ATP [cytosol] + Putrescine [extracellular space] → ADP [cytosol] + Phosphate [cytosol] + H+ [cytosol] + Putrescine [cytosol]. putrescine transport via ABC system (EC 3.6.3.31), encoded by FPB0191_RS04425 and FPB0191_RS04430 and FPB0191_RS04420.
- H2O [cytosol] + ATP [cytosol] + Amylotriose [extracellular space] → ADP [cytosol] + Phosphate [cytosol] + H+ [cytosol] + Amylotriose [cytosol]. ATP phosphohydrolase (disaccharide-importing) (EC 3.6.3.18), encoded by FPB0191_RS06245.
- H2O [cytosol] + ATP [cytosol] + L-Aspartate [extracellular space] → ADP [cytosol] + Phosphate [cytosol] + L-Aspartate [cytosol] + H+ [cytosol]. ATP phosphohydrolase (polar-amino-acid-importing) (EC 3.6.3.21), encoded by FPB0191_RS06915 and FPB0191_RS06925 and FPB0191_RS06910 and FPB0191_RS06920.
- H2O [cytosol] + ATP [cytosol] + Maltose [extracellular space] → ADP [cytosol] + Phosphate [cytosol] + H+ [cytosol] + Maltose [cytosol]. Maltose-ABC transport (EC 3.6.3.18, 3.6.3.19, 3.A.1.1.-), encoded by FPB0191_RS06245.
- H2O [cytosol] + ATP [cytosol] + L-Glutamate [extracellular space] → ADP [cytosol] + Phosphate [cytosol] + L-Glutamate [cytosol] + H+ [cytosol]. ATP phosphohydrolase (polar-amino-acid-importing) (EC 3.6.3.21), encoded by FPB0191_RS06915 and FPB0191_RS06925 and FPB0191_RS06910 and FPB0191_RS06920.
- Formate [extracellular space] + H+ [extracellular space] ⇌ Formate [cytosol] + H+ [cytosol]. formate transport in via proton symport, encoded by FPB0191_RS01735.
- H2O [cytosol] + ATP [cytosol] + L-Arginine [extracellular space] → ADP [cytosol] + Phosphate [cytosol] + L-Arginine [cytosol] + H+ [cytosol]. ATP phosphohydrolase (polar-amino-acid-importing) (EC 3.6.3.21, 3.A.1.3.-), encoded by FPB0191_RS05260 or FPB0191_RS05270 or FPB0191_RS05255.
- H2O [cytosol] + ATP [cytosol] + Maltohexaose [extracellular space] → ADP [cytosol] + Phosphate [cytosol] + H+ [cytosol] + Maltohexaose [cytosol]. maltohexaose transport via ABC system, encoded by FPB0191_RS06245.
- H2O [cytosol] + ATP [cytosol] + L-Glutamine [extracellular space] → ADP [cytosol] + Phosphate [cytosol] + L-Glutamine [cytosol] + H+ [cytosol]. ATP phosphohydrolase (polar-amino-acid-importing) (EC 3.6.3.21, 7.4.2.1), encoded by FPB0191_RS05795.
- H2O [cytosol] + ATP [cytosol] + Thiamin [extracellular space] → ADP [cytosol] + Phosphate [cytosol] + H+ [cytosol] + Thiamin [cytosol]. thiamine transport via ABC system (EC 7.6.2.p), encoded by FPB0191_RS06095 and FPB0191_RS06090 and FPB0191_RS06100.